modelGb8_bin50 (Angione-Lab/XTREAM-WP2-metabolic-modelling): Terpenoid backbone biosynthesis
Organism: an organism or community that the file does not name
4 reactions.
The model file names no subsystems; reactions are grouped by the subsystem or pathway that their identifiers have in BiGG, VMH, KEGG or MetaCyc, so a group may be only a fragment of its pathway.

1. Hydroxymethylglutaryl-CoA lyase, EC 4.1.3.4
   Hydroxymethylglutaryl CoA -> Acetoacetate + Acetyl-CoA  (cytosol)

2. 1-hydroxy-2-methyl-2-(E)-butenyl 4-diphosphate reductase (ipdp), EC 1.17.1.2
   1-hydroxy-2-methyl-2-(E)-butenyl 4-diphosphate + H+ + NADPH -> H2O + Isopentenyl diphosphate + NADP+  (cytosol)

3. Geranylgeranyltranstransferase, EC 2.5.1.81
   Geranylgeranyl diphosphate + Isopentenyl diphosphate -> All trans Pentaprenyl diphosphate + Diphosphate  (cytosol)

4. Trans pentaprenyltranstransferase, EC 2.5.1.-
   Isopentenyl diphosphate + All trans Pentaprenyl diphosphate -> All trans Hexaprenyl diphosphate + Diphosphate  (cytosol)